Organism: Homo sapiens

Associated metabolites:
TG(16:0/20:3n6/18:3(9Z,12Z,15Z)) (PMID 22342675); TG(16:0/20:3n6/18:4(6Z,9Z,12Z,15Z)) (PMID 22342675); TG(16:0/20:3n6/20:4(8Z,11Z,14Z,17Z)) (PMID 22342675); TG(16:0/20:3n6/20:5(5Z,8Z,11Z,14Z,17Z)) (PMID 22342675); TG(16:0/20:3n6/22:5(7Z,10Z,13Z,16Z,19Z)) (PMID 22342675); TG(16:0/20:3n6/22:6(4Z,7Z,10Z,13Z,16Z,19Z)) (PMID 22342675); TG(16:0/20:3n6/O-18:0) (PMID 22342675); TG(16:0/20:4(5Z,8Z,11Z,14Z)/16:0) (PMID 22342675); TG(16:0/20:4(5Z,8Z,11Z,14Z)/18:0) (PMID 22342675); TG(16:0/20:4(5Z,8Z,11Z,14Z)/20:0) (PMID 22342675); TG(16:0/20:4(5Z,8Z,11Z,14Z)/22:0) (PMID 22342675); TG(16:0/20:4(5Z,8Z,11Z,14Z)/24:0) (PMID 22342675); TG(16:0/20:4(5Z,8Z,11Z,14Z)/14:1(9Z)) (PMID 22342675); TG(16:0/20:4(5Z,8Z,11Z,14Z)/16:1(9Z)) (PMID 22342675); TG(16:0/20:4(5Z,8Z,11Z,14Z)/18:1(11Z)) (PMID 22342675); TG(16:0/20:4(5Z,8Z,11Z,14Z)/18:1(9Z)) (PMID 22342675); TG(16:0/20:4(5Z,8Z,11Z,14Z)/20:1(11Z)) (PMID 22342675); TG(16:0/20:4(5Z,8Z,11Z,14Z)/20:3(5Z,8Z,11Z)) (PMID 22342675); TG(16:0/20:4(5Z,8Z,11Z,14Z)/22:1(13Z)) (PMID 22342675); TG(16:0/20:4(5Z,8Z,11Z,14Z)/24:1(15Z)) (PMID 22342675); TG(16:0/20:4(5Z,8Z,11Z,14Z)/18:2(9Z,12Z)) (PMID 22342675); TG(16:0/20:4(5Z,8Z,11Z,14Z)/18:3(6Z,9Z,12Z)) (PMID 22342675); TG(16:0/20:4(5Z,8Z,11Z,14Z)/20:2n6) (PMID 22342675); TG(16:0/20:4(5Z,8Z,11Z,14Z)/20:3n6) (PMID 22342675); TG(16:0/20:4(5Z,8Z,11Z,14Z)/22:2(13Z,16Z)) (PMID 22342675); TG(16:0/20:4(5Z,8Z,11Z,14Z)/22:4(7Z,10Z,13Z,16Z)) (PMID 22342675); TG(16:0/20:4(5Z,8Z,11Z,14Z)/22:5(4Z,7Z,10Z,13Z,16Z)) (PMID 22342675); TG(16:0/20:4(5Z,8Z,11Z,14Z)/18:3(9Z,12Z,15Z)) (PMID 22342675); TG(16:0/20:4(5Z,8Z,11Z,14Z)/18:4(6Z,9Z,12Z,15Z)) (PMID 22342675); TG(16:0/20:4(5Z,8Z,11Z,14Z)/20:4(8Z,11Z,14Z,17Z)) (PMID 22342675); TG(16:0/20:4(5Z,8Z,11Z,14Z)/20:5(5Z,8Z,11Z,14Z,17Z)) (PMID 22342675); TG(16:0/20:4(5Z,8Z,11Z,14Z)/22:5(7Z,10Z,13Z,16Z,19Z)) (PMID 22342675); TG(16:0/20:4(5Z,8Z,11Z,14Z)/22:6(4Z,7Z,10Z,13Z,16Z,19Z)) (PMID 22342675); TG(16:0/20:4(5Z,8Z,11Z,14Z)/O-18:0) (PMID 22342675); TG(16:0/22:2(13Z,16Z)/16:0) (PMID 22342675); TG(16:0/22:2(13Z,16Z)/18:0) (PMID 22342675); TG(16:0/22:2(13Z,16Z)/20:0) (PMID 22342675); TG(16:0/22:2(13Z,16Z)/22:0) (PMID 22342675); TG(16:0/22:2(13Z,16Z)/24:0) (PMID 22342675); TG(16:0/22:2(13Z,16Z)/14:1(9Z)) (PMID 22342675); TG(16:0/22:2(13Z,16Z)/16:1(9Z)) (PMID 22342675); TG(16:0/22:2(13Z,16Z)/18:1(11Z)) (PMID 22342675); TG(16:0/22:2(13Z,16Z)/18:1(9Z)) (PMID 22342675); TG(16:0/22:2(13Z,16Z)/20:1(11Z)) (PMID 22342675); TG(16:0/22:2(13Z,16Z)/20:3(5Z,8Z,11Z)) (PMID 22342675); TG(16:0/22:2(13Z,16Z)/22:1(13Z)) (PMID 22342675); TG(16:0/22:2(13Z,16Z)/24:1(15Z)) (PMID 22342675); TG(16:0/22:2(13Z,16Z)/18:2(9Z,12Z)) (PMID 22342675); TG(16:0/22:2(13Z,16Z)/18:3(6Z,9Z,12Z)) (PMID 22342675); TG(16:0/22:2(13Z,16Z)/20:2n6) (PMID 22342675); TG(16:0/22:2(13Z,16Z)/20:3n6) (PMID 22342675); TG(16:0/22:2(13Z,16Z)/20:4(5Z,8Z,11Z,14Z)) (PMID 22342675); TG(16:0/22:2(13Z,16Z)/22:2(13Z,16Z)) (PMID 22342675); TG(16:0/22:2(13Z,16Z)/22:4(7Z,10Z,13Z,16Z)) (PMID 22342675); TG(16:0/22:2(13Z,16Z)/22:5(4Z,7Z,10Z,13Z,16Z)) (PMID 22342675); TG(16:0/22:2(13Z,16Z)/18:3(9Z,12Z,15Z)) (PMID 22342675); TG(16:0/22:2(13Z,16Z)/18:4(6Z,9Z,12Z,15Z)) (PMID 22342675); TG(16:0/22:2(13Z,16Z)/20:4(8Z,11Z,14Z,17Z)) (PMID 22342675); TG(16:0/22:2(13Z,16Z)/20:5(5Z,8Z,11Z,14Z,17Z)) (PMID 22342675); TG(16:0/22:2(13Z,16Z)/22:5(7Z,10Z,13Z,16Z,19Z)) (PMID 22342675); TG(16:0/22:2(13Z,16Z)/22:6(4Z,7Z,10Z,13Z,16Z,19Z)) (PMID 22342675); TG(16:0/22:2(13Z,16Z)/O-18:0) (PMID 22342675); TG(16:0/22:4(7Z,10Z,13Z,16Z)/16:0) (PMID 22342675); TG(16:0/22:4(7Z,10Z,13Z,16Z)/18:0) (PMID 22342675); TG(16:0/22:4(7Z,10Z,13Z,16Z)/20:0) (PMID 22342675); TG(16:0/22:4(7Z,10Z,13Z,16Z)/22:0) (PMID 22342675); TG(16:0/22:4(7Z,10Z,13Z,16Z)/24:0) (PMID 22342675); TG(16:0/22:4(7Z,10Z,13Z,16Z)/14:1(9Z)) (PMID 22342675); TG(16:0/22:4(7Z,10Z,13Z,16Z)/16:1(9Z)) (PMID 22342675); TG(16:0/22:4(7Z,10Z,13Z,16Z)/18:1(11Z)) (PMID 22342675); TG(16:0/22:4(7Z,10Z,13Z,16Z)/18:1(9Z)) (PMID 22342675); TG(16:0/22:4(7Z,10Z,13Z,16Z)/20:1(11Z)) (PMID 22342675); TG(16:0/22:4(7Z,10Z,13Z,16Z)/20:3(5Z,8Z,11Z)) (PMID 22342675); TG(16:0/22:4(7Z,10Z,13Z,16Z)/22:1(13Z)) (PMID 22342675); TG(16:0/22:4(7Z,10Z,13Z,16Z)/24:1(15Z)) (PMID 22342675); TG(16:0/22:4(7Z,10Z,13Z,16Z)/18:2(9Z,12Z)) (PMID 22342675); TG(16:0/22:4(7Z,10Z,13Z,16Z)/18:3(6Z,9Z,12Z)) (PMID 22342675); TG(16:0/22:4(7Z,10Z,13Z,16Z)/20:2n6) (PMID 22342675); TG(16:0/22:4(7Z,10Z,13Z,16Z)/20:3n6) (PMID 22342675); TG(16:0/22:4(7Z,10Z,13Z,16Z)/20:4(5Z,8Z,11Z,14Z)) (PMID 22342675); TG(16:0/22:4(7Z,10Z,13Z,16Z)/22:2(13Z,16Z)) (PMID 22342675); TG(16:0/22:4(7Z,10Z,13Z,16Z)/22:4(7Z,10Z,13Z,16Z)) (PMID 22342675); TG(16:0/22:4(7Z,10Z,13Z,16Z)/22:5(4Z,7Z,10Z,13Z,16Z)) (PMID 22342675); TG(16:0/22:4(7Z,10Z,13Z,16Z)/18:3(9Z,12Z,15Z)) (PMID 22342675); TG(16:0/22:4(7Z,10Z,13Z,16Z)/18:4(6Z,9Z,12Z,15Z)) (PMID 22342675); TG(16:0/22:4(7Z,10Z,13Z,16Z)/20:4(8Z,11Z,14Z,17Z)) (PMID 22342675); TG(16:0/22:4(7Z,10Z,13Z,16Z)/20:5(5Z,8Z,11Z,14Z,17Z)) (PMID 22342675); TG(16:0/22:4(7Z,10Z,13Z,16Z)/22:5(7Z,10Z,13Z,16Z,19Z)) (PMID 22342675); TG(16:0/22:4(7Z,10Z,13Z,16Z)/22:6(4Z,7Z,10Z,13Z,16Z,19Z)) (PMID 22342675); TG(16:0/22:4(7Z,10Z,13Z,16Z)/O-18:0) (PMID 22342675); TG(16:0/22:5(4Z,7Z,10Z,13Z,16Z)/16:0) (PMID 22342675); TG(16:0/22:5(4Z,7Z,10Z,13Z,16Z)/18:0) (PMID 22342675); TG(16:0/22:5(4Z,7Z,10Z,13Z,16Z)/20:0) (PMID 22342675); TG(16:0/22:5(4Z,7Z,10Z,13Z,16Z)/22:0) (PMID 22342675); TG(16:0/22:5(4Z,7Z,10Z,13Z,16Z)/24:0) (PMID 22342675); TG(16:0/22:5(4Z,7Z,10Z,13Z,16Z)/14:1(9Z)) (PMID 22342675); TG(16:0/22:5(4Z,7Z,10Z,13Z,16Z)/16:1(9Z)) (PMID 22342675); TG(16:0/22:5(4Z,7Z,10Z,13Z,16Z)/18:1(11Z)) (PMID 22342675); TG(16:0/22:5(4Z,7Z,10Z,13Z,16Z)/18:1(9Z)) (PMID 22342675); TG(16:0/22:5(4Z,7Z,10Z,13Z,16Z)/20:1(11Z)) (PMID 22342675); TG(16:0/22:5(4Z,7Z,10Z,13Z,16Z)/20:3(5Z,8Z,11Z)) (PMID 22342675); TG(16:0/22:5(4Z,7Z,10Z,13Z,16Z)/22:1(13Z)) (PMID 22342675); TG(16:0/22:5(4Z,7Z,10Z,13Z,16Z)/24:1(15Z)) (PMID 22342675); TG(16:0/22:5(4Z,7Z,10Z,13Z,16Z)/18:2(9Z,12Z)) (PMID 22342675); TG(16:0/22:5(4Z,7Z,10Z,13Z,16Z)/18:3(6Z,9Z,12Z)) (PMID 22342675); TG(16:0/22:5(4Z,7Z,10Z,13Z,16Z)/20:2n6) (PMID 22342675); TG(16:0/22:5(4Z,7Z,10Z,13Z,16Z)/20:3n6) (PMID 22342675); TG(16:0/22:5(4Z,7Z,10Z,13Z,16Z)/20:4(5Z,8Z,11Z,14Z)) (PMID 22342675); TG(16:0/22:5(4Z,7Z,10Z,13Z,16Z)/22:2(13Z,16Z)) (PMID 22342675); TG(16:0/22:5(4Z,7Z,10Z,13Z,16Z)/22:4(7Z,10Z,13Z,16Z)) (PMID 22342675); TG(16:0/22:5(4Z,7Z,10Z,13Z,16Z)/22:5(4Z,7Z,10Z,13Z,16Z)) (PMID 22342675); TG(16:0/22:5(4Z,7Z,10Z,13Z,16Z)/18:3(9Z,12Z,15Z)) (PMID 22342675); TG(16:0/22:5(4Z,7Z,10Z,13Z,16Z)/18:4(6Z,9Z,12Z,15Z)) (PMID 22342675); TG(16:0/22:5(4Z,7Z,10Z,13Z,16Z)/20:4(8Z,11Z,14Z,17Z)) (PMID 22342675); TG(16:0/22:5(4Z,7Z,10Z,13Z,16Z)/20:5(5Z,8Z,11Z,14Z,17Z)) (PMID 22342675); TG(16:0/22:5(4Z,7Z,10Z,13Z,16Z)/22:5(7Z,10Z,13Z,16Z,19Z)) (PMID 22342675); TG(16:0/22:5(4Z,7Z,10Z,13Z,16Z)/22:6(4Z,7Z,10Z,13Z,16Z,19Z)) (PMID 22342675); TG(16:0/22:5(4Z,7Z,10Z,13Z,16Z)/O-18:0) (PMID 22342675); TG(16:0/18:3(9Z,12Z,15Z)/16:0) (PMID 22342675); TG(16:0/18:3(9Z,12Z,15Z)/18:0) (PMID 22342675); TG(16:0/18:3(9Z,12Z,15Z)/20:0) (PMID 22342675); TG(16:0/18:3(9Z,12Z,15Z)/22:0) (PMID 22342675); TG(16:0/18:3(9Z,12Z,15Z)/24:0) (PMID 22342675); TG(16:0/18:3(9Z,12Z,15Z)/14:1(9Z)) (PMID 22342675); TG(16:0/18:3(9Z,12Z,15Z)/16:1(9Z)) (PMID 22342675); TG(16:0/18:3(9Z,12Z,15Z)/18:1(11Z)) (PMID 22342675); TG(16:0/18:3(9Z,12Z,15Z)/18:1(9Z)) (PMID 22342675); TG(16:0/18:3(9Z,12Z,15Z)/20:1(11Z)) (PMID 22342675); TG(16:0/18:3(9Z,12Z,15Z)/20:3(5Z,8Z,11Z)) (PMID 22342675); TG(16:0/18:3(9Z,12Z,15Z)/22:1(13Z)) (PMID 22342675); TG(16:0/18:3(9Z,12Z,15Z)/24:1(15Z)) (PMID 22342675); TG(16:0/18:3(9Z,12Z,15Z)/18:2(9Z,12Z)) (PMID 22342675); TG(16:0/18:3(9Z,12Z,15Z)/18:3(6Z,9Z,12Z)) (PMID 22342675); TG(16:0/18:3(9Z,12Z,15Z)/20:2n6) (PMID 22342675); TG(16:0/18:3(9Z,12Z,15Z)/20:3n6) (PMID 22342675); TG(16:0/18:3(9Z,12Z,15Z)/20:4(5Z,8Z,11Z,14Z)) (PMID 22342675); TG(16:0/18:3(9Z,12Z,15Z)/22:2(13Z,16Z)) (PMID 22342675); TG(16:0/18:3(9Z,12Z,15Z)/22:4(7Z,10Z,13Z,16Z)) (PMID 22342675); TG(16:0/18:3(9Z,12Z,15Z)/22:5(4Z,7Z,10Z,13Z,16Z)) (PMID 22342675); TG(16:0/18:3(9Z,12Z,15Z)/18:3(9Z,12Z,15Z)) (PMID 22342675); TG(16:0/18:3(9Z,12Z,15Z)/18:4(6Z,9Z,12Z,15Z)) (PMID 22342675); TG(16:0/18:3(9Z,12Z,15Z)/20:4(8Z,11Z,14Z,17Z)) (PMID 22342675); TG(16:0/18:3(9Z,12Z,15Z)/20:5(5Z,8Z,11Z,14Z,17Z)) (PMID 22342675); TG(16:0/18:3(9Z,12Z,15Z)/22:5(7Z,10Z,13Z,16Z,19Z)) (PMID 22342675); TG(16:0/18:3(9Z,12Z,15Z)/22:6(4Z,7Z,10Z,13Z,16Z,19Z)) (PMID 22342675); TG(16:0/18:3(9Z,12Z,15Z)/O-18:0) (PMID 22342675); TG(16:0/18:4(6Z,9Z,12Z,15Z)/16:0) (PMID 22342675); TG(16:0/18:4(6Z,9Z,12Z,15Z)/18:0) (PMID 22342675); TG(16:0/18:4(6Z,9Z,12Z,15Z)/20:0) (PMID 22342675); TG(16:0/18:4(6Z,9Z,12Z,15Z)/22:0) (PMID 22342675); TG(16:0/18:4(6Z,9Z,12Z,15Z)/24:0) (PMID 22342675); TG(16:0/18:4(6Z,9Z,12Z,15Z)/14:1(9Z)) (PMID 22342675); TG(16:0/18:4(6Z,9Z,12Z,15Z)/16:1(9Z)) (PMID 22342675); TG(16:0/18:4(6Z,9Z,12Z,15Z)/18:1(11Z)) (PMID 22342675); TG(16:0/18:4(6Z,9Z,12Z,15Z)/18:1(9Z)) (PMID 22342675); TG(16:0/18:4(6Z,9Z,12Z,15Z)/20:1(11Z)) (PMID 22342675); TG(16:0/18:4(6Z,9Z,12Z,15Z)/20:3(5Z,8Z,11Z)) (PMID 22342675); TG(16:0/18:4(6Z,9Z,12Z,15Z)/22:1(13Z)) (PMID 22342675); TG(16:0/18:4(6Z,9Z,12Z,15Z)/24:1(15Z)) (PMID 22342675); TG(16:0/18:4(6Z,9Z,12Z,15Z)/18:2(9Z,12Z)) (PMID 22342675); TG(16:0/18:4(6Z,9Z,12Z,15Z)/18:3(6Z,9Z,12Z)) (PMID 22342675); TG(16:0/18:4(6Z,9Z,12Z,15Z)/20:2n6) (PMID 22342675); TG(16:0/18:4(6Z,9Z,12Z,15Z)/20:3n6) (PMID 22342675); TG(16:0/18:4(6Z,9Z,12Z,15Z)/20:4(5Z,8Z,11Z,14Z)) (PMID 22342675); TG(16:0/18:4(6Z,9Z,12Z,15Z)/22:2(13Z,16Z)) (PMID 22342675); TG(16:0/18:4(6Z,9Z,12Z,15Z)/22:4(7Z,10Z,13Z,16Z)) (PMID 22342675); TG(16:0/18:4(6Z,9Z,12Z,15Z)/22:5(4Z,7Z,10Z,13Z,16Z)) (PMID 22342675); TG(16:0/18:4(6Z,9Z,12Z,15Z)/18:3(9Z,12Z,15Z)) (PMID 22342675); TG(16:0/18:4(6Z,9Z,12Z,15Z)/18:4(6Z,9Z,12Z,15Z)) (PMID 22342675); TG(16:0/18:4(6Z,9Z,12Z,15Z)/20:4(8Z,11Z,14Z,17Z)) (PMID 22342675); TG(16:0/18:4(6Z,9Z,12Z,15Z)/20:5(5Z,8Z,11Z,14Z,17Z)) (PMID 22342675); TG(16:0/18:4(6Z,9Z,12Z,15Z)/22:5(7Z,10Z,13Z,16Z,19Z)) (PMID 22342675); TG(16:0/18:4(6Z,9Z,12Z,15Z)/22:6(4Z,7Z,10Z,13Z,16Z,19Z)) (PMID 22342675); TG(16:0/18:4(6Z,9Z,12Z,15Z)/O-18:0) (PMID 22342675); TG(16:0/20:4(8Z,11Z,14Z,17Z)/16:0) (PMID 22342675); TG(16:0/20:4(8Z,11Z,14Z,17Z)/18:0) (PMID 22342675); TG(16:0/20:4(8Z,11Z,14Z,17Z)/20:0) (PMID 22342675); TG(16:0/20:4(8Z,11Z,14Z,17Z)/22:0) (PMID 22342675); TG(16:0/20:4(8Z,11Z,14Z,17Z)/24:0) (PMID 22342675); TG(16:0/20:4(8Z,11Z,14Z,17Z)/14:1(9Z)) (PMID 22342675); TG(16:0/20:4(8Z,11Z,14Z,17Z)/16:1(9Z)) (PMID 22342675); TG(16:0/20:4(8Z,11Z,14Z,17Z)/18:1(11Z)) (PMID 22342675); TG(16:0/20:4(8Z,11Z,14Z,17Z)/18:1(9Z)) (PMID 22342675); TG(16:0/20:4(8Z,11Z,14Z,17Z)/20:1(11Z)) (PMID 22342675); TG(16:0/20:4(8Z,11Z,14Z,17Z)/20:3(5Z,8Z,11Z)) (PMID 22342675); TG(16:0/20:4(8Z,11Z,14Z,17Z)/22:1(13Z)) (PMID 22342675); TG(16:0/20:4(8Z,11Z,14Z,17Z)/24:1(15Z)) (PMID 22342675); TG(16:0/20:4(8Z,11Z,14Z,17Z)/18:2(9Z,12Z)) (PMID 22342675); TG(16:0/20:4(8Z,11Z,14Z,17Z)/18:3(6Z,9Z,12Z)) (PMID 22342675); TG(16:0/20:4(8Z,11Z,14Z,17Z)/20:2n6) (PMID 22342675); TG(16:0/20:4(8Z,11Z,14Z,17Z)/20:3n6) (PMID 22342675); TG(16:0/20:4(8Z,11Z,14Z,17Z)/20:4(5Z,8Z,11Z,14Z)) (PMID 22342675); TG(16:0/20:4(8Z,11Z,14Z,17Z)/22:2(13Z,16Z)) (PMID 22342675); TG(16:0/20:4(8Z,11Z,14Z,17Z)/22:4(7Z,10Z,13Z,16Z)) (PMID 22342675); TG(16:0/20:4(8Z,11Z,14Z,17Z)/22:5(4Z,7Z,10Z,13Z,16Z)) (PMID 22342675); TG(16:0/20:4(8Z,11Z,14Z,17Z)/18:3(9Z,12Z,15Z)) (PMID 22342675); TG(16:0/20:4(8Z,11Z,14Z,17Z)/18:4(6Z,9Z,12Z,15Z)) (PMID 22342675); TG(16:0/20:4(8Z,11Z,14Z,17Z)/20:4(8Z,11Z,14Z,17Z)) (PMID 22342675); TG(16:0/20:4(8Z,11Z,14Z,17Z)/20:5(5Z,8Z,11Z,14Z,17Z)) (PMID 22342675); TG(16:0/20:4(8Z,11Z,14Z,17Z)/22:5(7Z,10Z,13Z,16Z,19Z)) (PMID 22342675); TG(16:0/20:4(8Z,11Z,14Z,17Z)/22:6(4Z,7Z,10Z,13Z,16Z,19Z)) (PMID 22342675); TG(16:0/20:4(8Z,11Z,14Z,17Z)/O-18:0) (PMID 22342675); TG(16:0/20:5(5Z,8Z,11Z,14Z,17Z)/16:0) (PMID 22342675); TG(16:0/20:5(5Z,8Z,11Z,14Z,17Z)/18:0) (PMID 22342675); TG(16:0/20:5(5Z,8Z,11Z,14Z,17Z)/20:0) (PMID 22342675); TG(16:0/20:5(5Z,8Z,11Z,14Z,17Z)/22:0) (PMID 22342675); TG(16:0/20:5(5Z,8Z,11Z,14Z,17Z)/24:0) (PMID 22342675); TG(16:0/20:5(5Z,8Z,11Z,14Z,17Z)/14:1(9Z)) (PMID 22342675); TG(16:0/20:5(5Z,8Z,11Z,14Z,17Z)/16:1(9Z)) (PMID 22342675); TG(16:0/20:5(5Z,8Z,11Z,14Z,17Z)/18:1(11Z)) (PMID 22342675); TG(16:0/20:5(5Z,8Z,11Z,14Z,17Z)/18:1(9Z)) (PMID 22342675); TG(16:0/20:5(5Z,8Z,11Z,14Z,17Z)/20:1(11Z)) (PMID 22342675); TG(16:0/20:5(5Z,8Z,11Z,14Z,17Z)/20:3(5Z,8Z,11Z)) (PMID 22342675); TG(16:0/20:5(5Z,8Z,11Z,14Z,17Z)/22:1(13Z)) (PMID 22342675); TG(16:0/20:5(5Z,8Z,11Z,14Z,17Z)/24:1(15Z)) (PMID 22342675); TG(16:0/20:5(5Z,8Z,11Z,14Z,17Z)/18:2(9Z,12Z)) (PMID 22342675); TG(16:0/20:5(5Z,8Z,11Z,14Z,17Z)/18:3(6Z,9Z,12Z)) (PMID 22342675); TG(16:0/20:5(5Z,8Z,11Z,14Z,17Z)/20:2n6) (PMID 22342675); TG(16:0/20:5(5Z,8Z,11Z,14Z,17Z)/20:3n6) (PMID 22342675); TG(16:0/20:5(5Z,8Z,11Z,14Z,17Z)/20:4(5Z,8Z,11Z,14Z)) (PMID 22342675); TG(16:0/20:5(5Z,8Z,11Z,14Z,17Z)/22:2(13Z,16Z)) (PMID 22342675); TG(16:0/20:5(5Z,8Z,11Z,14Z,17Z)/22:4(7Z,10Z,13Z,16Z)) (PMID 22342675); TG(16:0/20:5(5Z,8Z,11Z,14Z,17Z)/22:5(4Z,7Z,10Z,13Z,16Z)) (PMID 22342675); TG(16:0/20:5(5Z,8Z,11Z,14Z,17Z)/18:3(9Z,12Z,15Z)) (PMID 22342675); TG(16:0/20:5(5Z,8Z,11Z,14Z,17Z)/18:4(6Z,9Z,12Z,15Z)) (PMID 22342675); TG(16:0/20:5(5Z,8Z,11Z,14Z,17Z)/20:4(8Z,11Z,14Z,17Z)) (PMID 22342675); TG(16:0/20:5(5Z,8Z,11Z,14Z,17Z)/20:5(5Z,8Z,11Z,14Z,17Z)) (PMID 22342675); TG(16:0/20:5(5Z,8Z,11Z,14Z,17Z)/22:5(7Z,10Z,13Z,16Z,19Z)) (PMID 22342675); TG(16:0/20:5(5Z,8Z,11Z,14Z,17Z)/22:6(4Z,7Z,10Z,13Z,16Z,19Z)) (PMID 22342675); TG(16:0/20:5(5Z,8Z,11Z,14Z,17Z)/O-18:0) (PMID 22342675); TG(16:0/22:5(7Z,10Z,13Z,16Z,19Z)/16:0) (PMID 22342675); TG(16:0/22:5(7Z,10Z,13Z,16Z,19Z)/18:0) (PMID 22342675); TG(16:0/22:5(7Z,10Z,13Z,16Z,19Z)/20:0) (PMID 22342675); TG(16:0/22:5(7Z,10Z,13Z,16Z,19Z)/22:0) (PMID 22342675); TG(16:0/22:5(7Z,10Z,13Z,16Z,19Z)/24:0) (PMID 22342675); TG(16:0/22:5(7Z,10Z,13Z,16Z,19Z)/14:1(9Z)) (PMID 22342675); TG(16:0/22:5(7Z,10Z,13Z,16Z,19Z)/16:1(9Z)) (PMID 22342675); TG(16:0/22:5(7Z,10Z,13Z,16Z,19Z)/18:1(11Z)) (PMID 22342675); TG(16:0/22:5(7Z,10Z,13Z,16Z,19Z)/18:1(9Z)) (PMID 22342675); TG(16:0/22:5(7Z,10Z,13Z,16Z,19Z)/20:1(11Z)) (PMID 22342675); TG(16:0/22:5(7Z,10Z,13Z,16Z,19Z)/20:3(5Z,8Z,11Z)) (PMID 22342675); TG(16:0/22:5(7Z,10Z,13Z,16Z,19Z)/22:1(13Z)) (PMID 22342675); TG(16:0/22:5(7Z,10Z,13Z,16Z,19Z)/24:1(15Z)) (PMID 22342675); TG(16:0/22:5(7Z,10Z,13Z,16Z,19Z)/18:2(9Z,12Z)) (PMID 22342675); TG(16:0/22:5(7Z,10Z,13Z,16Z,19Z)/18:3(6Z,9Z,12Z)) (PMID 22342675); TG(16:0/22:5(7Z,10Z,13Z,16Z,19Z)/20:2n6) (PMID 22342675); TG(16:0/22:5(7Z,10Z,13Z,16Z,19Z)/20:3n6) (PMID 22342675); TG(16:0/22:5(7Z,10Z,13Z,16Z,19Z)/20:4(5Z,8Z,11Z,14Z)) (PMID 22342675); TG(16:0/22:5(7Z,10Z,13Z,16Z,19Z)/22:2(13Z,16Z)) (PMID 22342675); TG(16:0/22:5(7Z,10Z,13Z,16Z,19Z)/22:4(7Z,10Z,13Z,16Z)) (PMID 22342675); TG(16:0/22:5(7Z,10Z,13Z,16Z,19Z)/22:5(4Z,7Z,10Z,13Z,16Z)) (PMID 22342675); TG(16:0/22:5(7Z,10Z,13Z,16Z,19Z)/18:3(9Z,12Z,15Z)) (PMID 22342675); TG(16:0/22:5(7Z,10Z,13Z,16Z,19Z)/18:4(6Z,9Z,12Z,15Z)) (PMID 22342675); TG(16:0/22:5(7Z,10Z,13Z,16Z,19Z)/20:4(8Z,11Z,14Z,17Z)) (PMID 22342675); TG(16:0/22:5(7Z,10Z,13Z,16Z,19Z)/20:5(5Z,8Z,11Z,14Z,17Z)) (PMID 22342675); TG(16:0/22:5(7Z,10Z,13Z,16Z,19Z)/22:5(7Z,10Z,13Z,16Z,19Z)) (PMID 22342675); TG(16:0/22:5(7Z,10Z,13Z,16Z,19Z)/22:6(4Z,7Z,10Z,13Z,16Z,19Z)) (PMID 22342675); TG(16:0/22:5(7Z,10Z,13Z,16Z,19Z)/O-18:0) (PMID 22342675); TG(16:0/22:6(4Z,7Z,10Z,13Z,16Z,19Z)/16:0) (PMID 22342675); TG(16:0/22:6(4Z,7Z,10Z,13Z,16Z,19Z)/18:0) (PMID 22342675); TG(16:0/22:6(4Z,7Z,10Z,13Z,16Z,19Z)/20:0) (PMID 22342675); TG(16:0/22:6(4Z,7Z,10Z,13Z,16Z,19Z)/22:0) (PMID 22342675); TG(16:0/22:6(4Z,7Z,10Z,13Z,16Z,19Z)/24:0) (PMID 22342675); TG(16:0/22:6(4Z,7Z,10Z,13Z,16Z,19Z)/14:1(9Z)) (PMID 22342675); TG(16:0/22:6(4Z,7Z,10Z,13Z,16Z,19Z)/16:1(9Z)) (PMID 22342675); TG(16:0/22:6(4Z,7Z,10Z,13Z,16Z,19Z)/18:1(11Z)) (PMID 22342675); TG(16:0/22:6(4Z,7Z,10Z,13Z,16Z,19Z)/18:1(9Z)) (PMID 22342675); TG(16:0/22:6(4Z,7Z,10Z,13Z,16Z,19Z)/20:1(11Z)) (PMID 22342675); TG(16:0/22:6(4Z,7Z,10Z,13Z,16Z,19Z)/20:3(5Z,8Z,11Z)) (PMID 22342675); TG(16:0/22:6(4Z,7Z,10Z,13Z,16Z,19Z)/22:1(13Z)) (PMID 22342675); TG(16:0/22:6(4Z,7Z,10Z,13Z,16Z,19Z)/24:1(15Z)) (PMID 22342675); TG(16:0/22:6(4Z,7Z,10Z,13Z,16Z,19Z)/18:2(9Z,12Z)) (PMID 22342675); TG(16:0/22:6(4Z,7Z,10Z,13Z,16Z,19Z)/18:3(6Z,9Z,12Z)) (PMID 22342675); TG(16:0/22:6(4Z,7Z,10Z,13Z,16Z,19Z)/20:2n6) (PMID 22342675); TG(16:0/22:6(4Z,7Z,10Z,13Z,16Z,19Z)/20:3n6) (PMID 22342675); TG(16:0/22:6(4Z,7Z,10Z,13Z,16Z,19Z)/20:4(5Z,8Z,11Z,14Z)) (PMID 22342675); TG(16:0/22:6(4Z,7Z,10Z,13Z,16Z,19Z)/22:2(13Z,16Z)) (PMID 22342675); TG(16:0/22:6(4Z,7Z,10Z,13Z,16Z,19Z)/22:4(7Z,10Z,13Z,16Z)) (PMID 22342675); TG(16:0/22:6(4Z,7Z,10Z,13Z,16Z,19Z)/22:5(4Z,7Z,10Z,13Z,16Z)) (PMID 22342675); TG(16:0/22:6(4Z,7Z,10Z,13Z,16Z,19Z)/18:3(9Z,12Z,15Z)) (PMID 22342675); TG(16:0/22:6(4Z,7Z,10Z,13Z,16Z,19Z)/18:4(6Z,9Z,12Z,15Z)) (PMID 22342675); TG(16:0/22:6(4Z,7Z,10Z,13Z,16Z,19Z)/20:4(8Z,11Z,14Z,17Z)) (PMID 22342675); TG(16:0/22:6(4Z,7Z,10Z,13Z,16Z,19Z)/20:5(5Z,8Z,11Z,14Z,17Z)) (PMID 22342675); TG(16:0/22:6(4Z,7Z,10Z,13Z,16Z,19Z)/22:5(7Z,10Z,13Z,16Z,19Z)) (PMID 22342675); TG(16:0/22:6(4Z,7Z,10Z,13Z,16Z,19Z)/22:6(4Z,7Z,10Z,13Z,16Z,19Z)) (PMID 22342675); TG(16:0/22:6(4Z,7Z,10Z,13Z,16Z,19Z)/O-18:0) (PMID 22342675); TG(16:0/O-18:0/16:0) (PMID 22342675); TG(16:0/O-18:0/18:0) (PMID 22342675); TG(16:0/O-18:0/20:0) (PMID 22342675); TG(16:0/O-18:0/22:0) (PMID 22342675); TG(16:0/O-18:0/24:0) (PMID 22342675); TG(16:0/O-18:0/14:1(9Z)) (PMID 22342675); TG(16:0/O-18:0/16:1(9Z)) (PMID 22342675); TG(16:0/O-18:0/18:1(11Z)) (PMID 22342675); TG(16:0/O-18:0/18:1(9Z)) (PMID 22342675); TG(16:0/O-18:0/20:1(11Z)) (PMID 22342675); TG(16:0/O-18:0/20:3(5Z,8Z,11Z)) (PMID 22342675); TG(16:0/O-18:0/22:1(13Z)) (PMID 22342675); TG(16:0/O-18:0/24:1(15Z)) (PMID 22342675); TG(16:0/O-18:0/18:2(9Z,12Z)) (PMID 22342675); TG(16:0/O-18:0/18:3(6Z,9Z,12Z)) (PMID 22342675); TG(16:0/O-18:0/20:2n6) (PMID 22342675); TG(16:0/O-18:0/20:3n6) (PMID 22342675); TG(16:0/O-18:0/20:4(5Z,8Z,11Z,14Z)) (PMID 22342675); TG(16:0/O-18:0/22:2(13Z,16Z)) (PMID 22342675); TG(16:0/O-18:0/22:4(7Z,10Z,13Z,16Z)) (PMID 22342675); TG(16:0/O-18:0/22:5(4Z,7Z,10Z,13Z,16Z)) (PMID 22342675); TG(16:0/O-18:0/18:3(9Z,12Z,15Z)) (PMID 22342675); TG(16:0/O-18:0/18:4(6Z,9Z,12Z,15Z)) (PMID 22342675); TG(16:0/O-18:0/20:4(8Z,11Z,14Z,17Z)) (PMID 22342675); TG(16:0/O-18:0/20:5(5Z,8Z,11Z,14Z,17Z)) (PMID 22342675); TG(16:0/O-18:0/22:5(7Z,10Z,13Z,16Z,19Z)) (PMID 22342675); TG(16:0/O-18:0/22:6(4Z,7Z,10Z,13Z,16Z,19Z)) (PMID 22342675); TG(18:0/14:0/20:0) (PMID 22342675); TG(18:0/14:0/22:0) (PMID 22342675); TG(18:0/14:0/24:0) (PMID 22342675); TG(18:0/14:0/14:1(9Z)) (PMID 22342675); TG(18:0/14:0/20:1(11Z)) (PMID 22342675); TG(18:0/14:0/20:3(5Z,8Z,11Z)) (PMID 22342675); TG(18:0/14:0/22:1(13Z)) (PMID 22342675); TG(18:0/14:0/24:1(15Z)) (PMID 22342675); TG(18:0/14:0/18:3(6Z,9Z,12Z)) (PMID 22342675); TG(18:0/14:0/20:2n6) (PMID 22342675); TG(18:0/14:0/20:3n6) (PMID 22342675); TG(18:0/14:0/20:4(5Z,8Z,11Z,14Z)) (PMID 22342675); TG(18:0/14:0/22:2(13Z,16Z)) (PMID 22342675); TG(18:0/14:0/22:4(7Z,10Z,13Z,16Z)) (PMID 22342675); TG(18:0/14:0/22:5(4Z,7Z,10Z,13Z,16Z)) (PMID 22342675); TG(18:0/14:0/18:3(9Z,12Z,15Z)) (PMID 22342675); TG(18:0/14:0/18:4(6Z,9Z,12Z,15Z)) (PMID 22342675); TG(18:0/14:0/20:4(8Z,11Z,14Z,17Z)) (PMID 22342675); TG(18:0/14:0/20:5(5Z,8Z,11Z,14Z,17Z)) (PMID 22342675); TG(18:0/14:0/22:5(7Z,10Z,13Z,16Z,19Z)) (PMID 22342675); TG(18:0/14:0/22:6(4Z,7Z,10Z,13Z,16Z,19Z)) (PMID 22342675); TG(18:0/14:0/O-18:0) (PMID 22342675); TG(18:0/15:0/18:0) (PMID 22342675); TG(18:0/15:0/20:0) (PMID 22342675); TG(18:0/15:0/22:0) (PMID 22342675); TG(18:0/15:0/24:0) (PMID 22342675); TG(18:0/15:0/14:1(9Z)) (PMID 22342675); TG(18:0/15:0/16:1(9Z)) (PMID 22342675); TG(18:0/15:0/18:1(11Z)) (PMID 22342675); TG(18:0/15:0/18:1(9Z)) (PMID 22342675); TG(18:0/15:0/20:1(11Z)) (PMID 22342675); TG(18:0/15:0/20:3(5Z,8Z,11Z)) (PMID 22342675); TG(18:0/15:0/22:1(13Z)) (PMID 22342675); TG(18:0/15:0/24:1(15Z)) (PMID 22342675); TG(18:0/15:0/18:2(9Z,12Z)) (PMID 22342675); TG(18:0/15:0/18:3(6Z,9Z,12Z)) (PMID 22342675); TG(18:0/15:0/20:2n6) (PMID 22342675); TG(18:0/15:0/20:3n6) (PMID 22342675); TG(18:0/15:0/20:4(5Z,8Z,11Z,14Z)) (PMID 22342675); TG(18:0/15:0/22:2(13Z,16Z)) (PMID 22342675); TG(18:0/15:0/22:4(7Z,10Z,13Z,16Z)) (PMID 22342675); TG(18:0/15:0/22:5(4Z,7Z,10Z,13Z,16Z)) (PMID 22342675); TG(18:0/15:0/18:3(9Z,12Z,15Z)) (PMID 22342675); TG(18:0/15:0/18:4(6Z,9Z,12Z,15Z)) (PMID 22342675); TG(18:0/15:0/20:4(8Z,11Z,14Z,17Z)) (PMID 22342675); TG(18:0/15:0/20:5(5Z,8Z,11Z,14Z,17Z)) (PMID 22342675); TG(18:0/15:0/22:5(7Z,10Z,13Z,16Z,19Z)) (PMID 22342675); TG(18:0/15:0/22:6(4Z,7Z,10Z,13Z,16Z,19Z)) (PMID 22342675); TG(18:0/15:0/O-18:0) (PMID 22342675); TG(18:0/16:0/18:0) (PMID 22342675); TG(18:0/16:0/20:0) (PMID 22342675); TG(18:0/16:0/22:0) (PMID 22342675); TG(18:0/16:0/24:0) (PMID 22342675); TG(18:0/16:0/14:1(9Z)) (PMID 22342675); TG(18:0/16:0/16:1(9Z)) (PMID 22342675); TG(18:0/16:0/18:1(9Z)) (PMID 22342675); TG(18:0/16:0/20:1(11Z)) (PMID 22342675); TG(18:0/16:0/20:3(5Z,8Z,11Z)) (PMID 22342675); TG(18:0/16:0/22:1(13Z)) (PMID 22342675); TG(18:0/16:0/24:1(15Z)) (PMID 22342675); TG(18:0/16:0/18:2(9Z,12Z)) (PMID 22342675); TG(18:0/16:0/18:3(6Z,9Z,12Z)) (PMID 22342675); TG(18:0/16:0/20:2n6) (PMID 22342675); TG(18:0/16:0/20:3n6) (PMID 22342675); TG(18:0/16:0/20:4(5Z,8Z,11Z,14Z)) (PMID 22342675); TG(18:0/16:0/22:2(13Z,16Z)) (PMID 22342675); TG(18:0/16:0/22:4(7Z,10Z,13Z,16Z)) (PMID 22342675); TG(18:0/16:0/22:5(4Z,7Z,10Z,13Z,16Z)) (PMID 22342675); TG(18:0/16:0/18:4(6Z,9Z,12Z,15Z)) (PMID 22342675); TG(18:0/16:0/20:4(8Z,11Z,14Z,17Z)) (PMID 22342675); TG(18:0/16:0/20:5(5Z,8Z,11Z,14Z,17Z)) (PMID 22342675); TG(18:0/16:0/22:5(7Z,10Z,13Z,16Z,19Z)) (PMID 22342675); TG(18:0/16:0/22:6(4Z,7Z,10Z,13Z,16Z,19Z)) (PMID 22342675); TG(18:0/16:0/O-18:0) (PMID 22342675); TG(18:0/18:0/18:0) (PMID 22342675); TG(18:0/18:0/22:0) (PMID 22342675); TG(18:0/18:0/24:0) (PMID 22342675); TG(18:0/18:0/14:1(9Z)) (PMID 22342675); TG(18:0/18:0/16:1(9Z)) (PMID 22342675); TG(18:0/18:0/20:3(5Z,8Z,11Z)) (PMID 22342675); TG(18:0/18:0/22:1(13Z)) (PMID 22342675); TG(18:0/18:0/24:1(15Z)) (PMID 22342675); TG(18:0/18:0/18:3(6Z,9Z,12Z)) (PMID 22342675); TG(18:0/18:0/20:2n6) (PMID 22342675); TG(18:0/18:0/20:3n6) (PMID 22342675); TG(18:0/18:0/22:2(13Z,16Z)) (PMID 22342675); TG(18:0/18:0/22:4(7Z,10Z,13Z,16Z)) (PMID 22342675)

Protein: Apolipoprotein B-100 (gene APOB, UniProt P04114, HMDBP02081, locus 2p24-p23); also called Apo B-100, Apo B-48, Apolipoprotein B-48 (part 6 of 36)